One subsystem of EMBL GEMs Colwellia psychrerythraea GAB14E, a genome-scale metabolic model of Colwellia psychrerythraea GAB14E: 10 reactions and 11 genes.
The model file names no subsystems; reactions are grouped by the subsystem or pathway that their identifiers have in BiGG, VMH, KEGG or MetaCyc, so a group may be only a fragment of its pathway.

1. D-serine dehydrogenase
   Nicotinamide adenine dinucleotide phosphate + D-Serine <-> 2-Aminomalonate semialdehyde + H+ + Nicotinamide adenine dinucleotide phosphate - reduced  (cytosol)
   Genes: WP_052093662.1

2. L-serine dehydrogenase, EC 1.1.1.276
   Nicotinamide adenine dinucleotide phosphate + L-Serine <-> 2-Aminomalonate semialdehyde + H+ + Nicotinamide adenine dinucleotide phosphate - reduced  (cytosol)
   Genes: WP_033082895.1 or WP_052093662.1

3. Glycerate kinase, EC 2.7.1.31
   ATP + (R)-Glycerate -> D-Glycerate 2-phosphate + ADP + H+  (cytosol)

4. Phosphoglycerate dehydrogenase, EC 1.1.1.95
   3-Phospho-D-glycerate + Nicotinamide adenine dinucleotide -> 3-Phosphohydroxypyruvate + H+ + Nicotinamide adenine dinucleotide - reduced  (cytosol)
   Genes: WP_033080815.1

5. Phosphoserine transaminase, EC 2.6.1.52
   3-Phosphohydroxypyruvate + L-Glutamate -> 2-Oxoglutarate + O-Phospho-L-serine  (cytosol)
   Genes: WP_033084255.1

6. Phosphoserine phosphatase (L-serine), EC 3.1.3.3
   H2O + O-Phospho-L-serine -> Phosphate + L-Serine  (cytosol)
   Genes: WP_033083814.1 or WP_033083874.1

7. Glycine hydroxymethyltransferase, reversible, EC 2.1.2.1
   L-Serine + 5,6,7,8-Tetrahydrofolate <-> Glycine + H2O + 5,10-Methylenetetrahydrofolate  (cytosol)
   Genes: WP_033081828.1

8. Glycine C-acetyltransferase, EC 2.3.1.37
   Acetyl-CoA + Glycine <-> L-2-Amino-3-oxobutanoate + Coenzyme A  (cytosol)
   Genes: WP_033080447.1

9. L-serine deaminase, EC 4.3.1.19
   L-Serine -> Ammonium + Pyruvate  (cytosol)
   Genes: WP_033081178.1 or WP_033083196.1

10. L-threonine dehydrogenase, EC 1.1.1.103
   Nicotinamide adenine dinucleotide + L-Threonine -> L-2-Amino-3-oxobutanoate + H+ + Nicotinamide adenine dinucleotide - reduced  (cytosol)
   Genes: WP_033080446.1

Subsystem: Glycine and Serine Metabolism